Bacterial secretion system - Afipia carboxidovorans OM5 (Goettingen)
KEGG pathway ocg03070
Organism: Afipia carboxidovorans OM5 (Goettingen) (Prokaryotes > Bacteria > Alphaproteobacteria > Afipia)
Derived from the reference map by orthology, which does not show that the pathway is active here.
Class: Environmental Information Processing > Membrane transport

Gram-negative bacteria secrete a wide range of proteins whose functions include biogenesis of organelles, such as pilli and flagella, nutrient acquisition, virulence, and efflux of drugs and other toxins. Six distinct secretion systems have been shown to mediate protein export through the inner and outer membranes of Gram-negative bacteria. These pathways are highly conserved throughout the Gram-negative bacterial species. In Gram-positive bacteria, secreted proteins are commonly translocated across the single membrane by the Sec pathway or the two-arginine (Tat) pathway.

## Genes
* tolC (OCA5_c14110): outer membrane efflux protein TolC [K12340]
* OCA5_c19420: outer membrane protein, TolC family protein [K12340]
* secD (OCA5_c17770): protein-export membrane protein SecD [K03072]
* secF (OCA5_c17780): protein-export membrane protein SecF [K03074]
* OCA5_c17330: SecG family protein [K03075]
* secY (OCA5_c23100): preprotein translocase subunit SecY [K03076]
* yajC (OCA5_c17760): preprotein translocase YajC [K03210]
* oxaA (OCA5_c06100): inner membrane protein OxaA [K03217]
* secA (OCA5_c04270): preprotein translocase subunit SecA [K03070; EC 7.4.2.8]
* ftsY (OCA5_c02580): cell division protein FtsY [K03110]
* secB (OCA5_c01420): protein-export protein SecB [K03071]
* ffh (OCA5_c02520): signal recognition particle protein Ffh [K03106; EC 3.6.5.4]
* OCA5_c17650: tatA/E: Sec-independent protein translocase [K03116]
* tatB (OCA5_c17660): Sec-independent protein translocase protein TatB [K03117]
* tatC (OCA5_c17670): Sec-independent protein translocase protein TatC [K03118]
* virB2 (OCA5_pOC16701210): type IV secretion family protein VirB2 [K03197]
* virB3 (OCA5_pOC16701200): type IV secretion protein VirB3 [K03198]
* virB9 (OCA5_pOC16701140): type IV secretion protein VirB9 [K03204]
* virB6 (OCA5_pOC16701160): type IV secretion protein VirB6 [K03201]
* virB8 (OCA5_pOC16701150): type IV secretion protein VirB8 [K03203]
* virB10 (OCA5_pOC16701130): type IV secretion protein VirB10 [K03195]
* virB4 (OCA5_pOC16701190): type IV secretion protein VirB4 [K03199; EC 7.4.2.8]
* virB11 (OCA5_pOC16701120): type IV secretion protein VirB11 [K03196; EC 7.4.2.8]
* traG (OCA5_pHCG301040): conjugal transfer coupling protein, VirD4 family [K03205; EC 7.4.2.8]
* virD4 (OCA5_pOC16701110): type IV secretion protein VirD4 [K03205; EC 7.4.2.8]
